Methane metabolism in Alistipes onderdonkii
Subsystem of 328813.0 (lanl/friendlyNets), a genome-scale metabolic model of Alistipes onderdonkii. It holds 3 reactions and 3 genes.
The model file names no subsystems; reactions are grouped by the subsystem or pathway that their identifiers have in BiGG, VMH, KEGG or MetaCyc, so a group may be only a fragment of its pathway.

1. ATP:D-fructose-6-phosphate 1-phosphotransferase, EC 2.7.1.11
   D-fructose-6-phosphate + ATP → D-fructose-1,6-bisphosphate + ADP + H+  (cytosol)
   Genes: WP_018696612.1

2. D-fructose-1,6-bisphosphate D-glyceraldehyde-3-phosphate-lyase (glycerone-phosphate-forming), EC 4.1.2.13
   D-fructose-1,6-bisphosphate ⇌ Glycerone-phosphate + Glyceraldehyde3-phosphate  (cytosol)
   Genes: WP_149873475.1 or WP_022333870.1

3. S-(hydroxymethyl)glutathione synthase, EC 4.4.1.22
   Formaldehyde + GSH ⇌ S-(Hydroxymethyl)glutathione  (cytosol)